One subsystem of Path2Models BMID000000140315, a genome-scale metabolic model of Buchnera aphidicola subsp. Acyrthosiphon pisum (strain JF98): 22 reactions and 37 genes.
The model assigns no subsystems; reactions are grouped by the KEGG pathway of their KEGG reaction, so a group may be only a fragment of its pathway. Arrows are two-way because the pipeline did not curate directions.

reaction | equation | compartment | EC | gene rule | PMID
10-Formyltetrahydrofolate:L-methionyl-tRNA N-formyltransferase | (6S)-5,6,7,8-tetrahydrofolate + N-formylmethionyl-tRNA(fMet) ⇌ 10-formyltetrahydrofolate(2-) + Met-tRNA(Met) | intracellular | 2.1.2.9 | CWU_03255 | -
L-Methionine:tRNAMet ligase (AMP-forming) | H(+) + diphosphate(3-) + AMP + Met-tRNA(Met) ⇌ ATP + L-methionine zwitterion + tRNA(Met) | intracellular | 6.1.1.10 | CWU_00680 or MetaCyc_BU109_MONOMER | -
L-Cysteine:tRNA(Cys) ligase (AMP-forming) | H(+) + ATP + L-cysteine zwitterion + tRNA(Cys) ⇌ diphosphate(3-) + AMP + L-cysteinyl-tRNA(Cys) | intracellular | 6.1.1.16 | CWU_03205 or MetaCyc_BU487_MONOMER | -
L-Asparagine:tRNA(Asn) ligase (AMP-forming) | H(+) + diphosphate(3-) + AMP + Asn-tRNA(Asn) ⇌ L-asparagine zwitterion + ATP + tRNA(Asn) | intracellular | 6.1.1.22 | CWU_02335 or MetaCyc_BU360_MONOMER | -
L-Phenylalanine:tRNA(Ala) ligase (AMP-forming) | H(+) + diphosphate(3-) + AMP + L-phenylalanyl-tRNA(Phe) ⇌ ATP + tRNA(Phe) + L-phenylalanine | intracellular | 6.1.1.20 | CWU_00835 or MetaCyc_BU129_MONOMER or MetaCyc_BU130_MONOMER | -
glycine:tRNA(Gly) ligase (AMP-forming) | H(+) + diphosphate(3-) + AMP + glycyl-tRNA(Gly) ⇌ glycine + ATP + tRNA(Gly) | intracellular | 6.1.1.14 | CWU_00865 or MetaCyc_BU135_MONOMER or MetaCyc_BU136_MONOMER | -
L-Aspartate:tRNA(Asp) ligase (AMP-forming) | ATP + L-aspartate(1-) + tRNA(Asp) ⇌ diphosphate(3-) + AMP + L-aspartyl-tRNA(Asn) | intracellular | 6.1.1.12, 6.1.1.23 | CWU_02065 or MetaCyc_BU316_MONOMER | -
L-Valine:tRNAVal ligase (AMP-forming) | H(+) + diphosphate(3-) + AMP + L-valyl-tRNA(Val) ⇌ L-valine zwitterion + ATP + tRNA(Val) | intracellular | 6.1.1.9 | CWU_02395 or MetaCyc_BU366_MONOMER | -
L-Alanine:tRNA(Ala) ligase (AMP-forming) | H(+) + diphosphate(3-) + AMP + Ala-tRNA(Ala) ⇌ ATP + L-alanine zwitterion + tRNA(Ala) | intracellular | 6.1.1.7 | CWU_02620 or MetaCyc_BU403_MONOMER | -
L-Lysine:tRNALys ligase (AMP-forming) | H(+) + ATP + L-lysinium(1+) + MNXM95609 ⇌ diphosphate(3-) + AMP + L-lysyl-tRNA(Lys) | intracellular | 6.1.1.6 | CWU_03755 or MetaCyc_BU437_MONOMER or MetaCyc_BU582_MONOMER | -
L-Leucine:tRNA(Leu) ligase (AMP-forming) | H(+) + diphosphate(3-) + AMP + Leu-tRNA(Leu) ⇌ L-leucine zwitterion + ATP + tRNA(Leu) | intracellular | 6.1.1.4 | CWU_02895 or MetaCyc_BU444_MONOMER | -
L-Threonine:tRNA(Thr) ligase (AMP-forming) | H(+) + diphosphate(3-) + AMP + L-threonyl-tRNA(Thr) ⇌ L-threonine zwitterion + ATP + tRNA(Thr) | intracellular | 6.1.1.3 | CWU_00795 or MetaCyc_BU125_MONOMER | -
L-Tryptophan -tRNA(Trp) ligase (AMP-forming) | H(+) + diphosphate(3-) + AMP + L-tryptophyl-tRNA(Trp) ⇌ ATP + tRNA(Trp) + L-tryptophan zwitterion | intracellular | 6.1.1.2 | CWU_03475 or MetaCyc_BU536_MONOMER | -
L-proline:tRNA(Pro) ligase (AMP-forming) | H(+) + diphosphate(3-) + AMP + L-prolyl-tRNA(Pro) ⇌ L-proline + ATP + tRNA(Pro) | intracellular | 6.1.1.15 | CWU_01590 or MetaCyc_BU239_MONOMER | -
L-glutamate:tRNA(Glu) ligase (AMP-forming) | ATP + L-glutamate + tRNA(Glu) ⇌ diphosphate(3-) + AMP + L-glutamyl-tRNA(Glu) | intracellular | 6.1.1.17, 6.1.1.24 | MetaCyc_BU070_MONOMER | -
L-Glutamine:tRNA(Gln) ligase (AMP-forming) | H(+) + diphosphate(3-) + AMP + Gln-tRNA(Gln) ⇌ ATP + L-glutamine zwitterion + tRNA(Gln) | intracellular | 6.1.1.18 | MetaCyc_BU415_MONOMER | -
L-Histidine:tRNA(His) ligase (AMP-forming) | H(+) + diphosphate(3-) + AMP + L-histidyl-tRNA(His) ⇌ L-histidine zwitterion + ATP + tRNA(His) | intracellular | 6.1.1.21 | MetaCyc_BU288_MONOMER | -
L-Isoleucine:tRNA(Ile) ligase (AMP-forming) | H(+) + diphosphate(3-) + AMP + L-isoleucyl-tRNA(Ile) ⇌ L-isoleucine zwitterion + ATP + tRNA(Ile) | intracellular | 6.1.1.5 | MetaCyc_BU149_MONOMER | -
L-serine:tRNASec ligase (AMP-forming) | H(+) + ATP + L-serine + tRNA(Sec) ⇌ diphosphate(3-) + AMP + L-seryl-tRNA(Sec) | intracellular | 6.1.1.11 | MetaCyc_BU313_MONOMER | -
L-Serine:tRNA(Ser) ligase (AMP-forming) | H(+) + diphosphate(3-) + AMP + L-seryl-tRNA(Ser) ⇌ ATP + L-serine + tRNA(Ser) | intracellular | 6.1.1.11 | MetaCyc_BU313_MONOMER | -
L-Tyrosine:tRNA(Tyr) ligase (AMP-forming) | H(+) + diphosphate(3-) + AMP + L-tyrosyl-tRNA(Tyr) ⇌ ATP + L-tyrosine zwitterion + tRNA(Tyr) | intracellular | 6.1.1.1 | MetaCyc_BU121_MONOMER | -
L-Arginine:tRNA(Arg) ligase (AMP-forming) | 2 H(+) + diphosphate(3-) + AMP + Arg-tRNA(Arg) ⇌ ATP + L-argininium(1+) + tRNA(Arg) | intracellular | 6.1.1.19 | MetaCyc_BU242_MONOMER | -

Subsystem: Aminoacyl-tRNA biosynthesis